A KEGG organism pathway
Organism: Haloarcula hispanica ATCC 33960 (Prokaryotes > Archaea > Methanobacteriota > Haloarcula)
Derived from the reference map by orthology, which does not show that the pathway is active here.

[Reactions]
- Succinate + Quinone => Fumarate + Hydroquinone. Quinone + Succinate <=> Hydroquinone + Fumarate (R02164, EC 1.3.5.1). Catalysed by succinate dehydrogenase flavoprotein subunit: sdhA1 (HAH_0893), sdhA2 (HAH_1707); succinate dehydrogenase iron-sulfur subunit: sdhB (HAH_1705); succinate dehydrogenase cytochrome b subunit: sdhC (HAH_1703).
- Ubiquinone + NADH + H+ => Ubiquinol + NAD+. Ubiquinone + NADH + H+ + 4 H+ <=> Ubiquinol + NAD+ + 4 H+ (R11945, EC 7.1.1.2). Catalysed by NADH-quinone oxidoreductase subunit A: nuoA (HAH_2028); NADH-quinone oxidoreductase subunit B: nuoB (HAH_2029), ndh1 (HAH_5362); NADH-quinone oxidoreductase subunit F: nuoF (HAH_5233); NADH-quinone oxidoreductase subunit H: nuoH (HAH_2031); NADH-quinone oxidoreductase subunit I: nuoI (HAH_2032); NADH-quinone oxidoreductase subunit J: nuoJ1 (HAH_2033), nuoJ2 (HAH_2034); NADH-quinone oxidoreductase subunit K: nuoK (HAH_2035); NADH-quinone oxidoreductase subunit L: nuoL (HAH_2036); NADH-quinone oxidoreductase subunit M: nuoM (HAH_2037); NADH-quinone oxidoreductase subunit N: nuoN (HAH_2038); NADH-quinone oxidoreductase subunit C/D: nuoCD1 (HAH_2030), nuoCD2 (HAH_2526).

[Other genes on the map]
- ndh2 (HAH_1185): NADH dehydrogenase [K03885; EC 1.6.5.9]
- ndh3 (HAH_1893): NADH dehydrogenase [K03885; EC 1.6.5.9]
- ndh4 (HAH_2061): NADH dehydrogenase [K03885; EC 1.6.5.9]

Name of this pathway: Oxidative phosphorylation - Haloarcula hispanica ATCC 33960
KEGG pathway hhi00190
Class: Metabolism > Energy metabolism

[Modules complete in this genome]
- Succinate dehydrogenase, prokaryotes (M00149)
- Cytochrome c oxidase, prokaryotes (M00155)
- V/A-type ATPase, prokaryotes (M00159)
